Cofactor and Prosthetic Group Biosynthesis in an organism or community that the file does not name
Subsystem of SRR9220647.asm1 (Gibbons-Lab/2021_microbiome_course_data), a genome-scale metabolic model of an organism or community that the file does not name. It holds 103 reactions and 77 genes.
The model file names no subsystems; reactions are grouped by the subsystem or pathway that their identifiers have in BiGG, VMH, KEGG or MetaCyc, so a group may be only a fragment of its pathway.

1. P-aminobenzoyl-glutamate hydrolase
   4-aminobenzoyl-glutamate + H2O ⇌ 4-Aminobenzoate + L-Glutamate  (cytosol)
   Genes: k141_20_44 and k141_35_3

2. Dihydrofolate synthase, EC 6.3.2.12, 6.3.2.17
   ATP + Dihydropteroate + L-Glutamate → ADP + 7,8-Dihydrofolate + H+ + Phosphate  (cytosol)
   Genes: k141_195_2

3. Dihydrofolate reductase, EC 1.5.1.3
   7,8-Dihydrofolate + H+ + NADPH ⇌ NADP+ + 5,6,7,8-Tetrahydrofolate  (cytosol)
   Genes: k141_142_10 or k141_166_63 or k141_166_64 or k141_83_15

4. Glutamyl-tRNA synthetase, EC 6.1.1.17, 6.1.1.24
   ATP + L-Glutamate + TRNA (Glu) → AMP + L-Glutamyl-tRNA(Glu) + Diphosphate  (cytosol)
   Genes: k141_115_6

5. Glutamyl-tRNA reductase, EC 1.2.1.70
   L-Glutamyl-tRNA(Glu) + H+ + NADPH → L-Glutamate 1-semialdehyde + NADP+ + TRNA (Glu)  (cytosol)

6. Glutamate-1-semialdehyde aminotransferase, EC 5.4.3.8
   L-Glutamate 1-semialdehyde ⇌ 5-Amino-4-oxopentanoate  (cytosol)

7. Porphobilinogen synthase, EC 4.2.1.24
   2 5-Amino-4-oxopentanoate → 2 H2O + H+ + Porphobilinogen  (cytosol)

8. Hydroxymethylbilane synthase, EC 2.5.1.61, 4.3.1.8
   H2O + 4 Porphobilinogen → Hydroxymethylbilane + 4 Ammonium  (cytosol)

9. Uroporphyrinogen-III synthase, EC 4.2.1.75
   Hydroxymethylbilane → H2O + Uroporphyrinogen III  (cytosol)

10. Uroporphyrinogen decarboxylase (uroporphyrinogen III), EC 4.1.1.37
   4 H+ + Uroporphyrinogen III → 4 CO2 + Coproporphyrinogen III  (cytosol)

11. Coproporphyrinogen oxidase (O2 required), EC 1.3.3.3
   Coproporphyrinogen III + 2 H+ + O2 → 2 CO2 + 2 H2O + Protoporphyrinogen IX  (cytosol)
   Genes: k141_73_11

12. Protoporphyrinogen oxidase (aerobic), EC 1.3.3.4
   1.5 O2 + Protoporphyrinogen IX → 3 H2O + Protoporphyrin  (cytosol)
   Genes: k141_28_41

13. Ferrochelatase, EC 4.99.1.1
   Fe2+ + Protoporphyrin → 2 H+ + Protoheme  (cytosol)

14. Oxygen Independent coproporphyrinogen-III oxidase, EC 1.3.98.3, 1.3.99.22
   2 S-Adenosyl-L-methionine + Coproporphyrinogen III → 2 CO2 + 2 5'-Deoxyadenosine + 2 L-Methionine + Protoporphyrinogen IX  (cytosol)
   Genes: k141_73_11

15. 5'-deoxyadenosine nuclosidase
   5'-Deoxyadenosine + H2O → 5'-deoxyribose + Adenine  (cytosol)
   Genes: k141_54_2

16. GSEALD
   L-Glutamate 1-semialdehyde + H2O + NADP+ → L-Glutamate + 2 H+ + NADPH  (cytosol)

17. Pyridoxal 5-phosphate synthase, EC 4.3.3.6
   Glyceraldehyde 3-phosphate + L-Glutamine + D-Ribulose 5-phosphate ⇌ L-Glutamate + 3 H2O + H+ + Phosphate + Pyridoxal 5'-phosphate  (cytosol)

18. D-alanine transaminase
   D-Alanine + Pyridoxal 5'-phosphate → Pyridoxamine 5'-phosphate + Pyruvate  (cytosol)
   Genes: k141_28_43

19. Hypothetical enyme, EC 3.1.3.74
   H2O + Pyridoxamine 5'-phosphate → Phosphate + Pyridoxamine  (cytosol)
   Genes: k141_80_47

20. Pyridoxamine kinase, EC 2.7.1.35
   ATP + Pyridoxamine → ADP + H+ + Pyridoxamine 5'-phosphate  (cytosol)
   Genes: k141_14_18

21. 1-deoxy-D-xylulose 5-phosphate synthase, EC 2.2.1.7
   Glyceraldehyde 3-phosphate + H+ + Pyruvate → CO2 + 1-deoxy-D-xylulose 5-phosphate  (cytosol)
   Genes: k141_103_17

22. 1-deoxy-D-xylulose reductoisomerase, EC 1.1.1.267
   1-deoxy-D-xylulose 5-phosphate + H+ + NADPH → 2-C-methyl-D-erythritol 4-phosphate + NADP+  (cytosol)

23. Thiazole phosphate synthesis
   ATP + L-Cysteine + 1-deoxy-D-xylulose 5-phosphate + L-Tyrosine → 4-Hydroxy-benzyl alcohol + 4-Methyl-5-(2-phosphoethyl)-thiazole + L-Alanine + AMP + CO2 + H2O + H+ + Diphosphate  (cytosol)
   Genes: k141_175_3 or k141_28_5 or (k141_195_24 and k141_26_14) or (k141_26_14 and k141_28_5)

24. Thiamine-phosphate diphosphorylase, EC 2.5.1.3
   2-Methyl-4-amino-5-hydroxymethylpyrimidine diphosphate + 4-Methyl-5-(2-phosphoethyl)-thiazole + H+ → Diphosphate + Thiamin monophosphate  (cytosol)
   Genes: k141_14_18

25. Alanine transaminase
   L-Alanine + Pyridoxal 5'-phosphate → Pyridoxamine 5'-phosphate + Pyruvate  (cytosol)
   Genes: k141_28_43

26. Pyridoxal 5-phosphate phosphatase, EC 3.1.3.74
   H2O + Pyridoxal 5'-phosphate → Phosphate + Pyridoxal  (cytosol)
   Genes: k141_114_5 or k141_155_78 or k141_80_47 or k141_93_48 or k141_96_9

27. Pyridoxal kinase, EC 2.7.1.35
   ATP + Pyridoxal → ADP + H+ + Pyridoxal 5'-phosphate  (cytosol)
   Genes: k141_14_18

28. 4-Hydroxy-L-threonine kinase, EC 2.7.1
   4-Hydroxy-L-threonine + ATP → ADP + H+ + O-Phospho-4-hydroxy-L-threonine  (cytosol)
   Genes: k141_168_30

29. 4-amino-4-deoxychorismate synthase, EC 2.6.1.85
   Chorismate + L-Glutamine → 4-amino-4-deoxychorismate + L-Glutamate  (cytosol)
   Genes: k141_132_22 or k141_132_23 or k141_197_4 or (k141_132_22 and k141_132_23)

30. 4-aminobenzoate synthase, EC 4.1.3.38
   4-amino-4-deoxychorismate → 4-Aminobenzoate + H+ + Pyruvate  (cytosol)
   Genes: k141_132_22 or k141_77_1

31. 5-amino-6-(5-phosphoribosylamino)uracil reductase, EC 1.1.1.193
   5-Amino-6-(5'-phosphoribosylamino)uracil + H+ + NADPH → 5-Amino-6-(5'-phosphoribitylamino)uracil + NADP+  (cytosol)
   Genes: k141_80_44

32. Pyrimidine phosphatase, EC 3.1.3.-, 3.1.3.104
   5-Amino-6-(5'-phosphoribitylamino)uracil + H2O → 4-(1-D-Ribitylamino)-5-aminouracil + Phosphate  (cytosol)
   Genes: k141_155_78

33. Riboflavin synthase, EC 2.5.1.78, 2.5.1.9
   4-(1-D-Ribitylamino)-5-aminouracil + 3,4-dihydroxy-2-butanone 4-phosphate → 6,7-Dimethyl-8-(1-D-ribityl)lumazine + 2 H2O + Phosphate  (cytosol)

34. Riboflavin synthase, EC 2.5.1.9
   2 6,7-Dimethyl-8-(1-D-ribityl)lumazine → 4-(1-D-Ribitylamino)-5-aminouracil + Riboflavin C17H20N4O6  (cytosol)

35. Flavin reductase, EC 1.5.1.30, 1.5.1.41
   H+ + NADPH + Riboflavin C17H20N4O6 → NADP+ + Reduced riboflavin  (cytosol)
   Genes: k141_84_3

36. Riboflavin kinase, EC 2.7.1.26
   ATP + Riboflavin C17H20N4O6 → ADP + FMN C17H19N4O9P + H+  (cytosol)
   Genes: k141_83_16

37. FMN adenylyltransferase, EC 2.7.7.2
   ATP + FMN C17H19N4O9P + H+ → FAD + Diphosphate  (cytosol)
   Genes: k141_83_16

38. FMN reductase, EC 1.5.1.-, 1.5.1.36, 1.5.1.39, 1.5.1.41, 1.5.1.42
   FMN C17H19N4O9P + H+ + NADH → Reduced FMN + NAD+  (cytosol)
   Genes: k141_132_8

39. Aspartate 1-decarboxylase, EC 4.1.1.11, 4.1.1.15
   L-Aspartate + H+ → Beta-Alanine + CO2  (cytosol)
   Genes: k141_25_51

40. Pantothenate synthase, EC 6.3.2.1
   Beta-Alanine + ATP + (R)-Pantoate → AMP + H+ + (R)-Pantothenate + Diphosphate  (cytosol)
   Genes: k141_166_78

41. Pantothenate kinase, EC 2.7.1.33
   ATP + (R)-Pantothenate → D-4'-Phosphopantothenate + ADP + H+  (cytosol)
   Genes: k141_9_26

42. Phosphopantothenate-cysteine ligase, EC 6.3.2.5
   D-4'-Phosphopantothenate + CTP + L-Cysteine → N-((R)-4-Phosphopantothenoyl)-L-cysteine + CMP + H+ + Diphosphate  (cytosol)
   Genes: k141_114_22

43. Phosphopantothenoylcysteine decarboxylase, EC 4.1.1.36
   N-((R)-4-Phosphopantothenoyl)-L-cysteine + H+ → CO2 + Pantetheine 4'-phosphate  (cytosol)
   Genes: k141_114_22

44. Pantetheine-phosphate adenylyltransferase, EC 2.7.7.3
   ATP + H+ + Pantetheine 4'-phosphate → Dephospho-CoA + Diphosphate  (cytosol)
   Genes: k141_197_37

45. Dephospho-CoA kinase, EC 2.7.1.24
   ATP + Dephospho-CoA → ADP + CoA + H+  (cytosol)
   Genes: k141_78_37

46. L-aspartate oxidase
   L-Aspartate + Ubiquinone-8 → H+ + Iminoaspartate + Ubiquinol-8  (cytosol)
   Genes: k141_80_39

47. Quinolinate synthase, EC 2.5.1.72
   Dihydroxyacetone phosphate + Iminoaspartate → 2 H2O + Phosphate + Quinolinate  (cytosol)
   Genes: k141_80_41

48. Nicotinate-nucleotide diphosphorylase (carboxylating), EC 2.4.2.19
   2 H+ + 5-Phospho-alpha-D-ribose 1-diphosphate + Quinolinate → CO2 + Nicotinate D-ribonucleotide + Diphosphate  (cytosol)
   Genes: k141_80_40

49. L-aspartate oxidase
   L-Aspartate + Menaquinone 8 → H+ + Iminoaspartate + Menaquinol 8  (cytosol)
   Genes: k141_80_39

50. L-aspartate oxidase, EC 1.5.99
   L-Aspartate + Fumarate → H+ + Iminoaspartate + Succinate  (cytosol)
   Genes: k141_80_38 or k141_80_39

51. L-aspartate oxidase, EC 1.4.3.16
   L-Aspartate + O2 → Hydrogen peroxide + H+ + Iminoaspartate  (cytosol)
   Genes: k141_80_39

52. 4-(cytidine 5'-diphospho)-2-C-methyl-D-erythritol kinase, EC 2.7.1.148
   4-(cytidine 5'-diphospho)-2-C-methyl-D-erythritol + ATP → 2-phospho-4-(cytidine 5'-diphospho)-2-C-methyl-D-erythritol + ADP + H+  (cytosol)
   Genes: k141_168_30

53. 2-C-methyl-D-erythritol 2,4-cyclodiphosphate synthase, EC 4.6.1.12
   2-phospho-4-(cytidine 5'-diphospho)-2-C-methyl-D-erythritol → 2-C-methyl-D-erythritol 2,4-cyclodiphosphate + CMP  (cytosol)

54. 3,4-Dihydroxy-2-butanone-4-phosphate synthase, EC 4.1.99.12
   D-Ribulose 5-phosphate → 3,4-dihydroxy-2-butanone 4-phosphate + Formate  (cytosol)

55. 1-hydroxy-2-methyl-2-(E)-butenyl 4-diphosphate reductase (dmpp), EC 1.17.1.2
   1-hydroxy-2-methyl-2-(E)-butenyl 4-diphosphate + H+ + NADH → Dimethylallyl diphosphate + H2O + NAD+  (cytosol)
   Genes: k141_166_77

56. Dimethylallyltranstransferase, EC 2.5.1.1
   Dimethylallyl diphosphate + Isopentenyl diphosphate → Geranyl diphosphate + Diphosphate  (cytosol)
   Genes: k141_114_72 or k141_32_18

57. Geranyltranstransferase, EC 2.5.1.10
   Geranyl diphosphate + Isopentenyl diphosphate → Farnesyl diphosphate + Diphosphate  (cytosol)
   Genes: k141_114_72 or k141_32_18 or k141_83_28

58. Octaprenyl pyrophosphate synthase, EC 2.5.1.90
   Farnesyl diphosphate + 5 Isopentenyl diphosphate → All-trans-Octaprenyl diphosphate + 5 Diphosphate  (cytosol)
   Genes: k141_32_18

59. 1,4-dihydroxy-2-naphthoate octaprenyltransferase, EC 2.5.1.74
   1,4-Dihydroxy-2-naphthoate + H+ + All-trans-Octaprenyl diphosphate → 2-Demethylmenaquinol 8 + CO2 + Diphosphate  (cytosol)
   Genes: k141_25_69

60. S-adenosylmethione:2-demthylmenaquinole methyltransferase (menaquinone 8), EC 2.1.1.163
   2-Demethylmenaquinol 8 + S-Adenosyl-L-methionine → S-Adenosyl-L-homocysteine + H+ + Menaquinol 8  (cytosol)

61. Hydroxybenzoate octaprenyltransferase, EC 2.5.1.39
   4-Hydroxybenzoate + All-trans-Octaprenyl diphosphate → 3-Octaprenyl-4-hydroxybenzoate + Diphosphate  (cytosol)

62. Octaprenyl-hydroxybenzoate decarboxylase, EC 4.1.1.98
   3-Octaprenyl-4-hydroxybenzoate + H+ → 2-Octaprenylphenol + CO2  (cytosol)
   Genes: k141_25_69

63. 2-Octaprenylphenol hydroxylase
   2-Octaprenylphenol + 0.5 O2 → 2-Octaprenyl-6-hydroxyphenol  (cytosol)
   Genes: k141_130_54

64. Undecaprenyl diphosphate synthase, EC 2.5.1.31
   Farnesyl diphosphate + 8 Isopentenyl diphosphate + H+ → 8 Diphosphate + Undecaprenyl diphosphate  (cytosol)
   Genes: k141_83_28 or (k141_32_18 and k141_83_28)

65. Isopentenyl-diphosphate D-isomerase, EC 5.3.3.2
   Isopentenyl diphosphate ⇌ Dimethylallyl diphosphate  (cytosol)
   Genes: k141_57_6

66. Erythrose 4-phosphate dehydrogenase, EC 1.2.1.72
   D-Erythrose 4-phosphate + H2O + NAD+ ⇌ 4-Phospho-D-erythronate + 2 H+ + NADH  (cytosol)
   Genes: k141_160_24

67. GDP diphosphokinase, EC 2.7.6.5
   ATP + GDP → AMP + H+ + Guanosine 3',5'-bis(diphosphate)  (cytosol)
   Genes: k141_124_28 or k141_155_38

68. Guanosine-3',5'-bis(diphosphate) 3'-diphosphatase, EC 3.1.7.2
   H2O + Guanosine 3',5'-bis(diphosphate) → GDP + Diphosphate  (cytosol)
   Genes: k141_124_28 or k141_155_38

69. Glutathione oxidoreductase, EC 1.8.1.7
   Oxidized glutathione + H+ + NADPH ⇌ 2 Reduced glutathione + NADP+  (cytosol)
   Genes: k141_166_16 or k141_40_5

70. Glutathione hydralase (periplasmic), EC 3.4.19.13
   Reduced glutathione + H2O → Cys Gly + L-Glutamate  (periplasm)

71. GTP cyclohydrolase I, EC 3.5.4.16
   GTP + H2O → 2-Amino-4-hydroxy-6-(erythro-1,2,3-trihydroxypropyl)dihydropteridine triphosphate + Formate + H+  (cytosol)

72. Dihydroneopterin triphosphate pyrophosphatase, EC 3.6.1.67
   2-Amino-4-hydroxy-6-(erythro-1,2,3-trihydroxypropyl)dihydropteridine triphosphate + H2O → Dihydroneopterin monophosphate + H+ + Diphosphate  (cytosol)
   Genes: k141_166_80 or k141_176_20 or k141_24_5 or k141_54_4

73. Dihydroneopterin monophosphate dephosphorylase, EC 3.6.1.-
   Dihydroneopterin monophosphate + H2O → Dihydroneopterin + Phosphate  (cytosol)
   Genes: k141_166_80 or k141_176_20 or k141_24_5

74. GTP diphosphokinase, EC 2.7.6.5
   ATP + GTP → AMP + Guanosine 3'-diphosphate 5'-triphosphate + H+  (cytosol)
   Genes: k141_124_28 or k141_155_38

75. Guanosine 3'-diphosphate 5'-triphosphate 3'-diphosphatase, EC 3.1.7.2
   Guanosine 3'-diphosphate 5'-triphosphate + H2O → GTP + Diphosphate  (cytosol)
   Genes: k141_124_28

76. Hydroxymethylpyrimidine kinase (ATP), EC 2.7.1.49
   4-Amino-5-hydroxymethyl-2-methylpyrimidine + ATP → 4-Amino-2-methyl-5-phosphomethylpyrimidine + ADP + H+  (cytosol)
   Genes: k141_106_3 or k141_14_18

77. Phosphomethylpyrimidine kinase, EC 2.7.4.7
   4-Amino-2-methyl-5-phosphomethylpyrimidine + ATP → 2-Methyl-4-amino-5-hydroxymethylpyrimidine diphosphate + ADP  (cytosol)
   Genes: k141_106_3 or k141_14_18 or k141_160_35

78. 2-Methyl-4-amino-5-hydroxymethylpyrimidine diphosphatase
   2-Methyl-4-amino-5-hydroxymethylpyrimidine diphosphate + H2O → 4-Amino-2-methyl-5-phosphomethylpyrimidine + H+ + Phosphate  (cytosol)
   Genes: k141_155_78 or k141_93_48 or k141_96_9

79. Isochorismate synthase, EC 5.4.4.2
   Chorismate ⇌ Isochorismate  (cytosol)

80. Isochorismatase, EC 3.3.2.1
   H2O + Isochorismate → 2,3-Dihydro-2,3-dihydroxybenzoate + Pyruvate  (cytosol)

81. 2,3-dihydro-2,3-dihydroxybenzoate dehydrogenase, EC 1.3.1.28
   2,3-Dihydro-2,3-dihydroxybenzoate + NAD+ ⇌ 2,3-Dihydroxybenzoate + H+ + NADH  (cytosol)
   Genes: k141_170_43 or k141_93_66

82. 1-hydroxy-2-methyl-2-(E)-butenyl 4-diphosphate reductase (ipdp), EC 1.17.1.2
   1-hydroxy-2-methyl-2-(E)-butenyl 4-diphosphate + H+ + NADH → H2O + Isopentenyl diphosphate + NAD+  (cytosol)
   Genes: k141_166_77

83. Lipoate-ATP adenylate transferase, EC 2.7.7.63, 6.3.1.20
   ATP + Lipoate + H+ → Lipoyl-AMP + Diphosphate  (cytosol)
   Genes: k141_166_55

84. Lipoyl-adenylate protein ligase
   Lipoyl-AMP → AMP + Lipoate (protein bound)  (cytosol)
   Genes: k141_114_48 or k141_166_55

85. L threonine kinase, EC 2.7.1.177
   ATP + L-Threonine → ADP + H+ + L-Threonine O-3-phosphate  (cytosol)
   Genes: k141_168_10

86. L threonine phosphate decarboxylase, EC 4.1.1.81
   H+ + L-Threonine O-3-phosphate → D-1-Aminopropan-2-ol O-phosphate + CO2  (cytosol)
   Genes: k141_28_50

87. 3-methyl-2-oxobutanoate hydroxymethyltransferase, EC 2.1.2.11
   3-Methyl-2-oxobutanoate + H2O + 5,10-Methylenetetrahydrofolate → 2-Dehydropantoate + 5,6,7,8-Tetrahydrofolate  (cytosol)

88. 2-dehydropantoate 2-reductase, EC 1.1.1.169
   2-Dehydropantoate + H+ + NADPH → NADP+ + (R)-Pantoate  (cytosol)
   Genes: k141_20_49

89. NAD diphosphatase, EC 3.6.1.22, 3.6.1.9
   H2O + NAD+ → AMP + 2 H+ + NMN  (cytosol)
   Genes: k141_122_20

90. Nicotinamide-nucleotide adenylyltransferase, EC 2.7.7.1, 2.7.7.18
   ATP + H+ + NMN → NAD+ + Diphosphate  (cytosol)
   Genes: k141_170_30

91. NMN nucleosidase, EC 3.2.2.14
   H2O + NMN → H+ + Nicotinamide + Alpha-D-Ribose 5-phosphate  (cytosol)
   Genes: k141_160_15

92. Nicotinamidase, EC 3.5.1.19
   H2O + Nicotinamide → Nicotinate + Ammonium  (cytosol)
   Genes: k141_155_35 or k141_54_1

93. Nicotinic acid mononucleotide pyrophosphorylase, EC 6.3.4.21
   ATP + H2O + Nicotinate + 5-Phospho-alpha-D-ribose 1-diphosphate → ADP + Nicotinate D-ribonucleotide + Phosphate + Diphosphate  (cytosol)
   Genes: k141_24_13

94. NAD kinase, EC 2.7.1.23
   ATP + NAD+ → ADP + H+ + NADP+  (cytosol)
   Genes: k141_155_39

95. NAD nucleosidase, EC 3.2.2.5, 3.2.2.6, 3.5.1.-
   H2O + NAD+ → ADPribose + H+ + Nicotinamide  (cytosol)

96. NAD synthase (nh3), EC 6.3.1.5, 6.3.5.1
   ATP + Deamino-NAD+ + Ammonium → AMP + H+ + NAD+ + Diphosphate  (cytosol)
   Genes: k141_24_14

97. PNCDC, EC 4.1.1.30
   H+ + N-Pantothenoylcysteine → CO2 + Pantetheine  (cytosol)
   Genes: k141_9_26

98. O-succinylbenzoate-CoA synthase, EC 4.2.1.113
   2-Succinyl-6-hydroxy-2,4-cyclohexadiene-1-carboxylate → H2O + O-Succinylbenzoate  (cytosol)

99. O-succinylbenzoate-CoA ligase, EC 6.2.1.26
   ATP + CoA + O-Succinylbenzoate → AMP + Diphosphate + O-Succinylbenzoyl-CoA  (cytosol)
   Genes: k141_114_41

100. Naphthoate synthase, EC 4.1.3.36
   O-Succinylbenzoyl-CoA → CoA + 1,4-Dihydroxy-2-naphthoate  (cytosol)

101. Thiamin pyrophosphatase, EC 3.6.1.-, 3.6.1.15
   H2O + Thiamine diphosphate → H+ + Phosphate + Thiamin monophosphate  (cytosol)
   Genes: k141_25_12 or k141_80_47

102. Pyridoxine 5-phosphate phosphatase, EC 3.1.3.74
   H2O + Pyridoxine 5'-phosphate → Phosphate + Pyridoxine  (cytosol)
   Genes: k141_114_5 or k141_80_47

103. Pyridoxine kinase, EC 2.7.1.35
   ATP + Pyridoxine → ADP + H+ + Pyridoxine 5'-phosphate  (cytosol)
   Genes: k141_14_18

Genes: k141_155_78, k141_93_48, k141_96_9, k141_20_44, k141_35_3, k141_168_30, k141_54_2, k141_132_22, k141_77_1, k141_132_23, k141_197_4, k141_28_43, k141_80_44, k141_25_51, k141_80_39, k141_80_38, k141_73_11, k141_170_43, k141_93_66, k141_142_10, k141_166_63, k141_166_64, k141_83_15, k141_195_2, k141_25_69, k141_114_72, k141_32_18, k141_166_77, k141_166_80, k141_176_20, k141_24_5, k141_54_4, k141_78_37, k141_20_49, k141_103_17, k141_160_24, k141_84_3, k141_83_16, k141_132_8, k141_124_28, k141_155_38, k141_115_6, k141_83_28, k141_166_16, k141_40_5, k141_106_3, k141_14_18, k141_80_47, k141_57_6, k141_114_48, k141_166_55, k141_168_10, k141_122_20, k141_155_39, k141_24_14, k141_24_13, k141_170_30, k141_160_15, k141_155_35, k141_54_1, k141_80_40, k141_130_54, k141_166_78, k141_114_5, k141_160_35, k141_9_26, k141_114_22, k141_28_41, k141_197_37, k141_80_41, k141_114_41, k141_25_12, k141_28_50, k141_175_3, k141_28_5, k141_195_24, k141_26_14